One subsystem of Gut microbiome atlas model msp_0483, a genome-scale metabolic model of Veillonella sp. CAG:933 (metagenomic species pangenome msp_0483): 19 reactions.
The model file names no subsystems; reactions are grouped by the subsystem or pathway that their identifiers have in BiGG, VMH, KEGG or MetaCyc, so a group may be only a fragment of its pathway.

1. ATP:D-ribose 5-phosphotransferase, EC 2.7.1.15
   ATP + D-Ribose -> ADP + ribose-5-phosphate  (cytosol)

2. ATP:D-ribose-5-phosphate pyrophosphotransferase, EC 2.7.6.1
   ATP + ribose-5-phosphate -> AMP + PRPP  (cytosol)

3. D-Ribose-5-phosphate ketol-isomerase, EC 5.3.1.6
   ribose-5-phosphate <-> D-Ribulose5-phosphate  (cytosol)

4. 6-Phospho-D-gluconate:NADP+ 2-oxidoreductase (decarboxylating), EC 1.1.1.44
   NADP + 6-Phospho-D-gluconate <-> NADPH + CO2 + D-Ribulose5-phosphate  (cytosol)

5. D-Ribulose-5-phosphate 3-epimerase, EC 5.1.3.1
   D-Ribulose5-phosphate <-> D-Xylulose5-phosphate  (cytosol)

6. D-arabino-3-Hexulose 6-phosphate formaldehyde-lyase, EC 4.1.2.-
   Formaldehyde + D-Ribulose5-phosphate -> D-arabino-6-Phospho-hex-3-ulose  (cytosol)

7. D-Ribose 1,5-phosphomutase, EC 5.4.2.2, 5.4.2.7
   Ribose 1-phosphate <-> ribose-5-phosphate  (cytosol)

8. ATP:2-dehydro-3-deoxy-D-gluconate 6-phosphotransferase, EC 2.7.1.45
   ATP + 2-keto-3-deoxygluconate -> ADP + 2-Keto-3-deoxy-6-phosphogluconate  (cytosol)

9. 2-dehydro-3-deoxy-D-gluconate-6-phosphate, EC 4.1.2.14
   2-Keto-3-deoxy-6-phosphogluconate <-> Pyruvate + Glyceraldehyde3-phosphate  (cytosol)

10. 2-Deoxy-D-ribose-5-phosphate acetaldehyde-lyase, EC 4.1.2.4
   deoxyribose-5-phosphate <-> Acetaldehyde + Glyceraldehyde3-phosphate  (cytosol)

11. Sedoheptulose-7-phosphate:D-glyceraldehyde-3-phosphate, EC 2.2.1.1
   Glyceraldehyde3-phosphate + Sedoheptulose7-phosphate -> ribose-5-phosphate + D-Xylulose5-phosphate  (cytosol)

12. Sedoheptulose-7-phosphate:D-glyceraldehyde-3-phosphate, EC 2.2.1.2
   Glyceraldehyde3-phosphate + Sedoheptulose7-phosphate <-> D-fructose-6-phosphate + D-Erythrose4-phosphate  (cytosol)

13. D-gluconate:NADP+ oxidoreductase, EC 1.1.1.215
   NADPH + H+ + 2-Dehydro-D-gluconate -> NADP + GLCN  (cytosol)

14. ATP:D-Gluconate 6-phosphotransferase, EC 2.7.1.12
   ATP + GLCN -> ADP + 6-Phospho-D-gluconate  (cytosol)

15. beta-D-Glucose-6-phosphate:NADP+ 1-oxoreductase, EC 1.1.1.49
   NADP + beta-D-Glucose 6-phosphate <-> NADPH + H+ + 6-phospho-D-glucono-1-5-lactone  (cytosol)

16. 6-Phospho-D-glucono-1,5-lactone lactonohydrolase, EC 3.1.1.31
   H2O + 6-phospho-D-glucono-1-5-lactone -> H+ + 6-Phospho-D-gluconate  (cytosol)

17. 2-Deoxy-D-ribose 1-phosphate 1,5-phosphomutase, EC 5.4.2.7
   deoxyribose-1-phosphate <-> deoxyribose-5-phosphate  (cytosol)

18. Deoxyribokinase, EC 2.7.1.15
   ADP + deoxyribose-5-phosphate <-> ATP + Thyminose  (cytosol)

19. D-glucose:ubiquinone oxidoreductase, EC 1.1.5.2
   D-Glucose + Q -> Gluconolactone + QH2  (cytosol)

Subsystem: Pentose phosphate pathway